Thiamine metabolism in Ochrobactrum intermedium LMG 3301
Subsystem of AGORA 1.03 Ochrobactrum intermedium LMG 3301, a genome-scale metabolic model of Ochrobactrum intermedium LMG 3301. It holds 8 reactions and 5 genes.

1. 4-amino-2-methyl-5-phosphomethylpyrimidine synthetase (AMPMS2)
   5-amino-1-(5-phospho-D-ribosyl)imidazole + H2O + NAD+ → 4-Amino-2-methyl-5-phosphomethylpyrimidine + 2 Formate + 3 H+ + NADH  (cytosol)

2. phosphomethylpyrimidine kinase (PMPK), EC 2.7.4.7
   4-Amino-2-methyl-5-phosphomethylpyrimidine + ATP → 2-Methyl-4-amino-5-hydroxymethylpyrimidine diphosphate + ADP  (cytosol)
   Genes: 641118.3.peg.238

3. thiamine-phosphate diphosphorylase (TMPPP), EC 2.5.1.3
   2-Methyl-4-amino-5-hydroxymethylpyrimidine diphosphate + 4-Methyl-5-(2-phosphoethyl)-thiazole + H+ → Diphosphate + Thiamin monophosphate  (cytosol)
   Genes: 641118.3.peg.234

4. Glycine oxidase (GLYO)
   Glycine + O2 → Hydrogen peroxide + Iminoglycine  (cytosol)
   Genes: g.2725.peg.1046

5. GLYO1 (GLYO1i)
   Glycine + H2O + O2 → glyoxylate + Hydrogen peroxide + Ammonium  (cytosol)
   Genes: g.2725.peg.1046

6. hydroxymethylpyrimidine kinase (ATP) (HMPK1), EC 2.7.1.49
   4-Amino-5-hydroxymethyl-2-methylpyrimidine + ATP → 4-Amino-2-methyl-5-phosphomethylpyrimidine + ADP + H+  (cytosol)
   Genes: 641118.3.peg.238

7. thiazole phosphate synthesis (THZPSN)
   ATP + L-cysteine + 1-deoxy-D-xylulose 5-phosphate + L-tyrosine → 4-Hydroxy-benzyl alcohol + 4-Methyl-5-(2-phosphoethyl)-thiazole + L-alanine + AMP + CO2 + H2O + H+ + Diphosphate  (cytosol)
   Genes: 641118.3.peg.235

8. Thiamin Pyrophosphokinase (Ec 2.7.6.2) (TMDPK)
   ATP + Thiamin → AMP + H+ + Thiamine diphosphate  (cytosol)
   Genes: g.2725.peg.1993